iJO1366_Atsumi2008 (zakandrewking/hindsight): Transport, Outer Membrane
Organism: Escherichia coli str. K-12 substr. MG1655
46 reactions and 24 genes.

reaction | equation | compartment | EC | gene rule | PMID
14GLUCANtexi: 1,4-alpha-D-glucan transport via diffusion (extracellular to periplasm) irreversible | 1,4-alpha-D-glucan [extracellular space] → 1,4-alpha-D-glucan [periplasm] | several | 2.4.1.161 | lamB | -
ACNAMtex: N-acetylneuraminate transport via diffusion (extracellular to periplasm) | N-Acetylneuraminate [extracellular space] ⇌ N-Acetylneuraminate [periplasm] | several | - | nanC or ompF or ompC | -
ADNtex: Adenosine transport via diffusion (extracellular to periplasm) | Adenosine [extracellular space] ⇌ Adenosine [periplasm] | several | - | tsx | -
ADOCBLtonex: Adenosylcobalimin transport via ton system (extermal) | H+ [periplasm] + Adenosylcobalamin [extracellular space] → Adenosylcobalamin [periplasm] + H+ [cytosol] | several | - | btuB and (tonB and exbD and exbB) | -
ARBTNtex: Aerobactin secretion (to extracellular) | Aerobactin minus Fe3 [periplasm] + H+ [periplasm] → Aerobactin minus Fe3 [extracellular space] + H+ [cytosol] | several | - | - | -
ARBTNtonex: Aerobactin transport via ton system (extracellular) | H+ [periplasm] + Aerobactin [extracellular space] → H+ [cytosol] + Aerobactin [periplasm] | several | - | - | -
CBItonex: Cobinamide transport via ton system (extermal) | Cobinamide [extracellular space] + H+ [periplasm] → Cobinamide [periplasm] + H+ [cytosol] | several | - | btuB and (tonB and exbD and exbB) | -
CBL1tonex: Cob(1)alamin transport via ton system (extermal) | Cob(I)alamin [extracellular space] + H+ [periplasm] → Cob(I)alamin [periplasm] + H+ [cytosol] | several | - | btuB and (tonB and exbD and exbB) | -
CMtpp: Chloramphenicol transport via TolC system | Chloramphenicol [periplasm] + H+ [periplasm] → Chloramphenicol [extracellular space] + H+ [cytosol] | several | - | (acrA and acrB and tolC) or (acrA and acrD and tolC) | -
CPGNtonex: Coprogen transport via ton system (extracellular) | Coprogen [extracellular space] + H+ [periplasm] → Coprogen [periplasm] + H+ [cytosol] | several | - | fhuE and (tonB and exbD and exbB) | -
CUt3: Copper transport out via proton antiport | H+ [extracellular space] + Cu+ [cytosol] → Cu+ [extracellular space] + H+ [cytosol] | several | - | cusC and cusF and cusB and cusA | -
DADNtex: Deoxyadenosine transport via diffusion (extracellular to periplasm) | Deoxyadenosine [extracellular space] ⇌ Deoxyadenosine [periplasm] | several | - | tsx | -
DCYTtex: Deoxycytidine transport via diffusion (extracellular to periplasm) | Deoxycytidine [extracellular space] ⇌ Deoxycytidine [periplasm] | several | - | tsx | -
DDCAtexi: Fatty acid (dodecanoate) transport via facilitated irreversible diffusion (extracellular to periplasm) | Dodecanoate (n-C12:0) [extracellular space] → Dodecanoate (n-C12:0) [periplasm] | several | - | fadL | -
DOXRBCNtpp: Doxorubicin transport via TolC system | H+ [periplasm] + Doxorubicin [periplasm] → Doxorubicin [extracellular space] + H+ [cytosol] | several | - | (acrA and acrB and tolC) or (acrA and acrD and tolC) | -
DURItex: Deoxyuridine transport via diffusion (extracellular to periplasm) | Deoxyuridine [extracellular space] ⇌ Deoxyuridine [periplasm] | several | - | tsx | -
FE3DCITtonex: Ferric-dicitrate transport via ton system (extracellular) | H+ [periplasm] + Fe(III)dicitrate [extracellular space] → Fe(III)dicitrate [periplasm] + H+ [cytosol] | several | - | fecA and (tonB and exbD and exbB) | -
FE3DHBZStonex: Ferric 2,3-dihydroxybenzoylserine transport via ton system (extracellular) | H+ [periplasm] + Ferric 2,3-dihydroxybenzoylserine [extracellular space] → H+ [cytosol] + Ferric 2,3-dihydroxybenzoylserine [periplasm] | several | - | (fiu and (tonB and exbD and exbB)) or (cirA and (tonB and exbD and exbB)) | -
FE3HOXtonex: Fe(III)hydroxamine transport via ton system (extracellular) | H+ [periplasm] + Fe(III)hydroxamate [extracellular space] → Fe(III)hydroxamate [periplasm] + H+ [cytosol] | several | - | fhuA and (tonB and exbD and exbB) | -
FECRMtonex: Ferrichrome transport via ton system (extracellular) | Ferrichrome [extracellular space] + H+ [periplasm] → H+ [cytosol] + Ferrichrome [periplasm] | several | - | fhuA and (tonB and exbD and exbB) | -
FEENTERtonex: Fe-enterobactin transport via ton system (extracellular) | Fe-enterobactin [extracellular space] + H+ [periplasm] → H+ [cytosol] + Fe-enterobactin [periplasm] | several | - | fepA and (tonB and exbD and exbB) | -
FEOXAMtonex: Ferroxamine transport via ton system (extracellular) | Generic ferrioxamine-Fe-III [extracellular space] + H+ [periplasm] → Generic ferrioxamine-Fe-III [periplasm] + H+ [cytosol] | several | - | fhuA and (tonB and exbD and exbB) | -
FUSAtpp: Fusidic acid transport via TolC system | Fusidic acid [periplasm] + H+ [periplasm] → Fusidic acid [extracellular space] + H+ [cytosol] | several | - | (acrA and acrB and tolC) or (acrA and acrD and tolC) | -
GLCtex_copy2: Glucose transport via diffusion (extracellular to periplasm) | D-Glucose [extracellular space] → D-Glucose [periplasm] | several | - | lamB | -
GUAtex: Guanine transport via diffusion (extracellular to periplasm) | Guanine [extracellular space] ⇌ Guanine [periplasm] | several | - | tsx | -
HDCAtexi: Hexadecanoate transport via facilitated irreversible diffusion (extracellular to periplasm) | Hexadecanoate (n-C16:0) [extracellular space] → Hexadecanoate (n-C16:0) [periplasm] | several | - | fadL | -
HDCEAtexi: Hexadecenoate transport via facilitated irreversible diffusion (extracellular to periplasm) | Hexadecenoate (n-C16:1) [extracellular space] → Hexadecenoate (n-C16:1) [periplasm] | several | - | fadL | -
INStex: Inosine transport via diffusion (extracellular to periplasm) | Inosine [extracellular space] ⇌ Inosine [periplasm] | several | - | tsx | -
MALTHXtexi: Maltohexaose transport via diffusion (extracellular to periplasm) irreversible | Maltohexaose [extracellular space] → Maltohexaose [periplasm] | several | - | lamB | -
MALTPTtexi: MaltopentaoseMaltotriose transport via diffusion (extracellular to periplasm) irreversible | Maltopentaose [extracellular space] → Maltopentaose [periplasm] | several | - | lamB | -
MALTTRtexi: Maltotriose transport via diffusion (extracellular to periplasm) irreversible | Maltotriose [extracellular space] → Maltotriose [periplasm] | several | - | lamB | -
MALTTTRtexi: MaltotetraoseMaltotriose transport via diffusion (extracellular to periplasm) irreversible | Maltotetraose [extracellular space] → Maltotetraose [periplasm] | several | - | lamB | -
MALTtexi: MaltoseMaltotriose transport via diffusion (extracellular to periplasm) irreversible | Maltose [extracellular space] → Maltose [periplasm] | several | - | lamB | -
MINCYCtpp: Minocycline transport via TolC system | H+ [periplasm] + Minocycline [periplasm] → Minocycline [extracellular space] + H+ [cytosol] | several | - | (acrA and acrB and tolC) or (acrA and acrD and tolC) | -
MINOHPtexi: Myo-inositol phosphate transport via diffusion (extracellular to periplasm) | Myo-Inositol hexakisphosphate [extracellular space] → Myo-Inositol hexakisphosphate [periplasm] | several | - | - | -
OCDCAtexi: Octadecanoate transport via facilitated irreversible diffusion (extracellular to periplasm) | Octadecanoate (n-C18:0) [extracellular space] → Octadecanoate (n-C18:0) [periplasm] | several | - | fadL | -
OCDCEAtexi: Octadecenoate (n-C18:1) transport via facilitated irreversible diffusion (extracellular to periplasm) | Octadecenoate (n-C18:1) [extracellular space] → Octadecenoate (n-C18:1) [periplasm] | several | - | fadL | -
PHEMEtiex: Protoheme transport irreversible out via diffusion (periplasm to extracellular) | Protoheme [periplasm] → Protoheme [extracellular space] | several | - | - | -
TTDCAtexi: Tetradecanoate transport via facilitated irreversible diffusion (extracellular to periplasm) | Tetradecanoate (n-C14:0) [extracellular space] → Tetradecanoate (n-C14:0) [periplasm] | several | - | fadL | -
TTDCEAtexi: Tetradecenoate transport via facilitated irreversible diffusion (extracellular to periplasm) | Tetradecenoate (n-C14:1) [extracellular space] → Tetradecenoate (n-C14:1) [periplasm] | several | - | fadL | -
TTRCYCtpp: Tetracycline transport via TolC system | Tetracycline [periplasm] + H+ [periplasm] → Tetracycline [extracellular space] + H+ [cytosol] | several | - | (acrA and acrB and tolC) or (acrA and acrD and tolC) | -
URItex: Uridine transport via diffusion (extracellular to periplasm) | Uridine [extracellular space] ⇌ Uridine [periplasm] | several | - | tsx | -
NOVBCNtex: Novobiocin transport via diffusion (extracellular to periplasm) | Novobiocin [extracellular space] ⇌ Novobiocin [periplasm] | several | - | none (spontaneous) | -
NOVBCNtpp: Novobiocin transport via TolC system | H+ [periplasm] + Novobiocin [periplasm] → Novobiocin [extracellular space] + H+ [cytosol] | several | - | (acrA and acrB and tolC) or (acrA and acrD and tolC) | -
RFAMPtex: Rifampin transport via diffusion (extracellular to periplasm) | Rifampin [extracellular space] ⇌ Rifampin [periplasm] | several | - | none (spontaneous) | -
RFAMPtpp: Rifampin transport via TolC system | Rifampin [periplasm] + H+ [periplasm] → Rifampin [extracellular space] + H+ [cytosol] | several | - | (acrA and acrB and tolC) or (acrA and acrD and tolC) | -

Genes: lamB, nanC, ompF, ompC, tsx, btuB, tonB, exbD, exbB, acrA, acrB, tolC, acrD, fhuE, cusC, cusF, cusB, cusA, fadL, fecA, fiu, cirA, fhuA, fepA